Beta-alanine metabolism in Yersinia pseudotuberculosis B 7194
Subsystem of AGORA2 Yersinia pseudotuberculosis B 7194, a genome-scale metabolic model of Yersinia pseudotuberculosis B 7194, version 2.01. It holds 8 reactions and 17 genes.

reaction | equation | compartment | EC | gene rule | PMID
Aminobutyraldehyde Dehydrogenase | 4-Aminobutanal + H2O + NAD+ → 4-Aminobutanoate + 2 H+ + NADH | cytosol | 1.2.1.-, 1.2.1.19, 1.2.1.3 | (gapA [WP_002224141.1] or QZ34_RS00640 or exaC [WP_011192485.1]) or (EL213_RS06985 [WP_002209726.1] or asd [WP_002209507.1] or QZ34_RS06545) | -
4-Aminobutyraldehyde:nad[c]+ oxidoreductase | 4-Aminobutanal + H2O + NADP+ ⇌ 4-Aminobutanoate + 2 H+ + NADPH | cytosol | 1.2.1.3 | exaC [WP_011192485.1] or gapA [WP_002224141.1] or QZ34_RS00640 | -
Aspartate 1-Decarboxylase | L-aspartate + H+ → beta-alanine + CO2 | cytosol | 4.1.1.11, 4.1.1.15 | 1324608.3.2358.peg | -
beta-Alanyl-N(pai)-methyl-L-histidine hydrolase | Anserine + H2O ⇌ 3-Methylhistidine + beta-alanine | cytosol | - | WP_011191548.1 | -
N-(D-1-carboxyethyl)-beta-alanine:NAD+ oxidoreductase(beta-alanine-forming) | beta-Alanopine + H2O + NAD+ ⇌ beta-alanine + H+ + NADH + Pyruvate | cytosol | - | QZ34_RS02065 or folA [WP_002210497.1] or EL213_RS07235 [WP_011192661.1] or WP_032466641.1 | -
N-Acetyl-beta-alanine amidohydrolase | H2O + N-Acetyl-beta-alanine ⇌ Acetate + beta-alanine | cytosol | - | QZ34_RS05060 or WP_002209882.1 or WP_002210351.1 | -
beta-Alanyl-CoA cmmonia-lyase | beta-Alanyl-CoA ⇌ H+ + Ammonium + acryloyl-CoA(4-) | cytosol | - | WP_002209487.1 or QZ34_RS04875 | -
Beta-Aminopropion Aldehyde:NAD+ Oxidoreductase | beta-Aminopropion aldehyde + H2O + NAD+ → beta-alanine + 2 H+ + NADH | cytosol | - | gapA [WP_002224141.1] or QZ34_RS00640 or exaC [WP_011192485.1] | -